model (mjenior/Klebsiella_2021): Pyruvate metabolism
Organism: Klebsiella pneumoniae subsp. pneumoniae MGH 78578
3 reactions and 7 genes.
The model file names no subsystems; reactions are grouped by the subsystem or pathway that their identifiers have in BiGG, VMH, KEGG or MetaCyc, so a group may be only a fragment of its pathway.

1. Acetate kinase, EC 2.7.2.15, 2.7.2.1
   Acetate + ATP C10H12N5O13P3 -> Acetyl phosphate + ADP C10H12N5O10P2  (cytosol)
   Genes: purT or ackA or tdcD

2. Phosphotransacetylase, EC 2.3.1.8
   Acetyl phosphate + CoA -> Acetyl-CoA + Phosphate  (cytosol)
   Genes: eutI or pta

3. Acetaldehyde dehydrogenase (acetylating), EC 1.2.1.10
   Acetaldehyde + CoA + NAD+ <-> Acetyl-CoA + H+ + NADH  (cytosol)
   Genes: adhE or mhpF